De Novo Triacylglycerol Biosynthesis TG(18:2(9Z,12Z)/18:4(6Z,9Z,12Z,15Z)/20:4(5Z,8Z,11Z,14Z)) (SMP0096134, PW097157)

Organism: Drosophila melanogaster
Category: Metabolic

Summary:
A triglyceride (TG, triacylglycerol, TAG, or triacylglyceride) is an ester derived from glycerol and three fatty acids. Triglycerides are the main constituents of body fat in humans and other animals, as well as vegetable fat (Wikipedia). De novo biosynthesis of triglycerides is also known as the phosphatidic acid pathway. All membrane-localized enzymes are coloured dark green in the image. First, dihydroxyacetone phosphate (or glycerone phosphate) from glycolysis is used by the cytoplasmic enzyme glycerol-3-phosphate dehydrogenase [NAD(+)] to synthesize sn-glycerol 3-phosphate. Second, the mitochondrial outer membrane enzyme glycerol-3-phosphate acyltransferase esterifies an acyl-group to the sn-1 position of sn-glycerol 3-phosphate to form 1-acyl-sn-glycerol 3-phosphate (lysophosphatidic acid or LPA). The next three steps are localized to the endoplasmic reticulum membrane. The enzyme 1-acyl-sn-glycerol-3-phosphate acyltransferase converts LPA into phosphatidic acid (1,2-diacyl-sn-glycerol 3-phosphate) by esterifying an acyl-group to the sn-2 position of the glycerol backbone. Next, phosphatidate phosphatase catalyzes the conversion of phosphatidic acid into diacylglycerol. Last, the enzyme diacylglycerol O-acyltransferase synthesizes triacylglycerol from diacylglycerol and a fatty acyl-CoA.

Reactions:
1. NADH + Dihydroxyacetone phosphate + Hydrogen Ion => NAD + Glycerol 3-phosphate; catalyst: Glycerol-3-phosphate dehydrogenase [NAD(+)], cytoplasmic (Gpdh)
2. Linoleoyl-CoA + Glycerol 3-phosphate => Coenzyme A + LPA(18:2(9Z,12Z)/0:0); catalyst: BcDNA.GH07066 (mino)
3. Transport: LPA(18:2(9Z,12Z)/0:0) [Mitochondrial Outer Membrane] => LPA(18:2(9Z,12Z)/0:0) [Endoplasmic Reticulum Membrane]
4. LPA(18:2(9Z,12Z)/0:0) + Stearidonoyl-CoA => Coenzyme A + PA(18:2(9Z,12Z)/18:4(6Z,9Z,12Z,15Z)); catalyst: 1-acyl-sn-glycerol-3-phosphate acyltransferase (Agpat1)
5. Water + PA(18:2(9Z,12Z)/18:4(6Z,9Z,12Z,15Z)) => DG(18:2(9Z,12Z)/18:4(6Z,9Z,12Z,15Z)/0:0) + Phosphate; catalyst: Phosphatidate phosphatase (wun)
6. DG(18:2(9Z,12Z)/18:4(6Z,9Z,12Z,15Z)/0:0) + Arachidonyl-CoA => Coenzyme A + TG(18:2(9Z,12Z)/18:4(6Z,9Z,12Z,15Z)/20:4(5Z,8Z,11Z,14Z)); catalyst: O-acyltransferase (CG8112)

Linked pathways:
Glycolysis via Dihydroxyacetone phosphate

Proteins:
Putative phosphatidate phosphatase (wun, Q9V576); BcDNA.GH07066 (mino, Q9Y137); O-acyltransferase (CG8112, Q8MYW9); 1-acyl-sn-glycerol-3-phosphate acyltransferase (Agpat1, Q9VYJ4); Glycerol-3-phosphate dehydrogenase [NAD(+)], cytoplasmic (Gpdh, Q9VML0)

Metabolites:
Arachidonyl-CoA; Coenzyme A; DG(18:2(9Z,12Z)/18:4(6Z,9Z,12Z,15Z)/0:0); Dihydroxyacetone phosphate; Glycerol 3-phosphate; Hydrogen Ion; LPA(18:2(9Z,12Z)/0:0); Linoleoyl-CoA; NAD; NADH; PA(18:2(9Z,12Z)/18:4(6Z,9Z,12Z,15Z)); Phosphate; Stearidonoyl-CoA; TG(18:2(9Z,12Z)/18:4(6Z,9Z,12Z,15Z)/20:4(5Z,8Z,11Z,14Z)); Water